A KEGG organism pathway
Organism: Pseudomonas pergaminensis (Prokaryotes > Bacteria > other Gammaproteobacteria > Pseudomonas)
Genes are placed on KEGG's reference pathway by orthology. The organism may not use every step.
Only part of this genome's gene assignments is listed here.

Reaction sequence 1
1. Acetyl-[acyl-carrier protein] + Malonyl-[acyl-carrier protein] => Acetoacetyl-[acp]. Acetyl-[acyl-carrier protein] + Malonyl-[acyl-carrier protein] <=> Acetoacetyl-[acp] + CO2 + Acyl-carrier protein (R04355, EC 2.3.1.179, 2.3.1.41). Catalysed by 3-oxoacyl-[acyl-carrier-protein] synthase I: KUA23_02175, fabB (KUA23_09485); 3-oxoacyl-[acyl-carrier-protein] synthase II: KUA23_02160, fabF (KUA23_15125), fabF (KUA23_22900).
2. Acetoacetyl-[acp] => (3R)-3-Hydroxybutanoyl-[acyl-carrier protein]. (3R)-3-Hydroxybutanoyl-[acyl-carrier protein] + NADP+ <=> Acetoacetyl-[acp] + NADPH + H+ (R04533, EC 1.1.1.100). Catalysed by 3-oxoacyl-[acyl-carrier protein] reductase: fabG (KUA23_02165), KUA23_03410, KUA23_05595, KUA23_05600, KUA23_10280, KUA23_15210, KUA23_16770, KUA23_22640, fabG (KUA23_22910).
3. (3R)-3-Hydroxybutanoyl-[acyl-carrier protein] => But-2-enoyl-[acyl-carrier protein]. (3R)-3-Hydroxybutanoyl-[acyl-carrier protein] <=> But-2-enoyl-[acyl-carrier protein] + H2O (R04428, EC 4.2.1.59). Catalysed by 3-hydroxyacyl-[acyl-carrier protein] dehydratase / trans-2-decenoyl-[acyl-carrier protein] isomerase: fabA (KUA23_09490); 3-hydroxyacyl-[acyl-carrier-protein] dehydratase: fabZ (KUA23_06485).
4. But-2-enoyl-[acyl-carrier protein] => Butyryl-[acp]. Butyryl-[acp] + NAD+ <=> But-2-enoyl-[acyl-carrier protein] + NADH + H+ (R04429, EC 1.3.1.9). Catalysed by enoyl-[acyl-carrier protein] reductase / trans-2-enoyl-CoA reductase (NAD+): fabV (KUA23_08390).
5. Butyryl-[acp] + Malonyl-[acyl-carrier protein] => 3-Oxohexanoyl-[acp]. Butyryl-[acp] + Malonyl-[acyl-carrier protein] <=> 3-Oxohexanoyl-[acp] + CO2 + Acyl-carrier protein (R04952, EC 2.3.1.179, 2.3.1.41). Catalysed by 3-oxoacyl-[acyl-carrier-protein] synthase I: KUA23_02175, fabB; 3-oxoacyl-[acyl-carrier-protein] synthase II: KUA23_02160, fabF.
6. 3-Oxohexanoyl-[acp] => (3R)-3-Hydroxyhexanoyl-[acyl-carrier protein]. (3R)-3-Hydroxyhexanoyl-[acyl-carrier protein] + NADP+ <=> 3-Oxohexanoyl-[acp] + NADPH + H+ (R04953, EC 1.1.1.100). Catalysed by 3-oxoacyl-[acyl-carrier protein] reductase: fabG, KUA23_03410, KUA23_05595, KUA23_05600, KUA23_10280, KUA23_15210, KUA23_16770, KUA23_22640.
7. (3R)-3-Hydroxyhexanoyl-[acyl-carrier protein] => trans-Hex-2-enoyl-[acp]. (3R)-3-Hydroxyhexanoyl-[acyl-carrier protein] <=> trans-Hex-2-enoyl-[acp] + H2O (R04954, EC 4.2.1.59). Catalysed by 3-hydroxyacyl-[acyl-carrier protein] dehydratase / trans-2-decenoyl-[acyl-carrier protein] isomerase: fabA; 3-hydroxyacyl-[acyl-carrier-protein] dehydratase: fabZ.
8. trans-Hex-2-enoyl-[acp] => Hexanoyl-[acp]. Hexanoyl-[acp] + NAD+ <=> trans-Hex-2-enoyl-[acp] + NADH + H+ (R04955, EC 1.3.1.9). Catalysed by enoyl-[acyl-carrier protein] reductase / trans-2-enoyl-CoA reductase (NAD+): fabV.
9. Hexanoyl-[acp] + Malonyl-[acyl-carrier protein] => 3-Oxooctanoyl-[acp]. Hexanoyl-[acp] + Malonyl-[acyl-carrier protein] <=> 3-Oxooctanoyl-[acp] + CO2 + Acyl-carrier protein (R04957, EC 2.3.1.179, 2.3.1.41). Catalysed by 3-oxoacyl-[acyl-carrier-protein] synthase I: KUA23_02175, fabB; 3-oxoacyl-[acyl-carrier-protein] synthase II: KUA23_02160, fabF.
10. 3-Oxooctanoyl-[acp] => (3R)-3-Hydroxyoctanoyl-[acyl-carrier protein]. (3R)-3-Hydroxyoctanoyl-[acyl-carrier protein] + NADP+ <=> 3-Oxooctanoyl-[acp] + NADPH + H+ (R04536, EC 1.1.1.100). Catalysed by 3-oxoacyl-[acyl-carrier protein] reductase: fabG, KUA23_03410, KUA23_05595, KUA23_05600, KUA23_10280, KUA23_15210, KUA23_16770, KUA23_22640.
11. (3R)-3-Hydroxyoctanoyl-[acyl-carrier protein] => trans-Oct-2-enoyl-[acp]. (3R)-3-Hydroxyoctanoyl-[acyl-carrier protein] <=> trans-Oct-2-enoyl-[acp] + H2O (R04537, EC 4.2.1.59). Catalysed by 3-hydroxyacyl-[acyl-carrier protein] dehydratase / trans-2-decenoyl-[acyl-carrier protein] isomerase: fabA; 3-hydroxyacyl-[acyl-carrier-protein] dehydratase: fabZ.
12. trans-Oct-2-enoyl-[acp] => Octanoyl-[acp]. Octanoyl-[acp] + NAD+ <=> trans-Oct-2-enoyl-[acp] + NADH + H+ (R04958, EC 1.3.1.9). Catalysed by enoyl-[acyl-carrier protein] reductase / trans-2-enoyl-CoA reductase (NAD+): fabV.
13. Octanoyl-[acp] + Malonyl-[acyl-carrier protein] => 3-Oxodecanoyl-[acp]. Octanoyl-[acp] + Malonyl-[acyl-carrier protein] <=> 3-Oxodecanoyl-[acp] + CO2 + Acyl-carrier protein (R04960, EC 2.3.1.179, 2.3.1.41). Catalysed by 3-oxoacyl-[acyl-carrier-protein] synthase I: KUA23_02175, fabB; 3-oxoacyl-[acyl-carrier-protein] synthase II: KUA23_02160, fabF.
14. 3-Oxodecanoyl-[acp] => (3R)-3-Hydroxydecanoyl-[acyl-carrier protein]. (3R)-3-Hydroxydecanoyl-[acyl-carrier protein] + NADP+ <=> 3-Oxodecanoyl-[acp] + NADPH (R04534, EC 1.1.1.100). Catalysed by 3-oxoacyl-[acyl-carrier protein] reductase: fabG, KUA23_03410, KUA23_05595, KUA23_05600, KUA23_10280, KUA23_15210, KUA23_16770, KUA23_22640.
15. (3R)-3-Hydroxydecanoyl-[acyl-carrier protein] => trans-Dec-2-enoyl-[acp]. (3R)-3-Hydroxydecanoyl-[acyl-carrier protein] <=> trans-Dec-2-enoyl-[acp] + H2O (R04535, EC 4.2.1.59). Catalysed by 3-hydroxyacyl-[acyl-carrier protein] dehydratase / trans-2-decenoyl-[acyl-carrier protein] isomerase: fabA; 3-hydroxyacyl-[acyl-carrier-protein] dehydratase: fabZ.
16. trans-Dec-2-enoyl-[acp] => Decanoyl-[acp]. Decanoyl-[acp] + NAD+ <=> trans-Dec-2-enoyl-[acp] + NADH + H+ (R04961, EC 1.3.1.9). Catalysed by enoyl-[acyl-carrier protein] reductase / trans-2-enoyl-CoA reductase (NAD+): fabV.
17. Decanoyl-[acp] + Malonyl-[acyl-carrier protein] => 3-Oxododecanoyl-[acp]. Decanoyl-[acp] + Malonyl-[acyl-carrier protein] <=> 3-Oxododecanoyl-[acp] + CO2 + Acyl-carrier protein (R04963, EC 2.3.1.179, 2.3.1.41). Catalysed by 3-oxoacyl-[acyl-carrier-protein] synthase I: KUA23_02175, fabB; 3-oxoacyl-[acyl-carrier-protein] synthase II: KUA23_02160, fabF.
18. 3-Oxododecanoyl-[acp] => (3R)-3-Hydroxydodecanoyl-[acyl-carrier protein]. (3R)-3-Hydroxydodecanoyl-[acyl-carrier protein] + NADP+ <=> 3-Oxododecanoyl-[acp] + NADPH + H+ (R04964, EC 1.1.1.100). Catalysed by 3-oxoacyl-[acyl-carrier protein] reductase: fabG, KUA23_03410, KUA23_05595, KUA23_05600, KUA23_10280, KUA23_15210, KUA23_16770, KUA23_22640.
19. (3R)-3-Hydroxydodecanoyl-[acyl-carrier protein] => trans-Dodec-2-enoyl-[acp]. (3R)-3-Hydroxydodecanoyl-[acyl-carrier protein] <=> trans-Dodec-2-enoyl-[acp] + H2O (R04965, EC 4.2.1.59). Catalysed by 3-hydroxyacyl-[acyl-carrier protein] dehydratase / trans-2-decenoyl-[acyl-carrier protein] isomerase: fabA; 3-hydroxyacyl-[acyl-carrier-protein] dehydratase: fabZ.
20. trans-Dodec-2-enoyl-[acp] => Dodecanoyl-[acyl-carrier protein]. Dodecanoyl-[acyl-carrier protein] + NAD+ <=> trans-Dodec-2-enoyl-[acp] + NADH + H+ (R04724, EC 1.3.1.9). Catalysed by enoyl-[acyl-carrier protein] reductase / trans-2-enoyl-CoA reductase (NAD+): fabV.
21. Dodecanoyl-[acyl-carrier protein] + Malonyl-[acyl-carrier protein] => 3-Oxotetradecanoyl-[acp]. Dodecanoyl-[acyl-carrier protein] + Malonyl-[acyl-carrier protein] <=> 3-Oxotetradecanoyl-[acp] + CO2 + Acyl-carrier protein (R04726, EC 2.3.1.179, 2.3.1.41). Catalysed by 3-oxoacyl-[acyl-carrier-protein] synthase I: KUA23_02175, fabB; 3-oxoacyl-[acyl-carrier-protein] synthase II: KUA23_02160, fabF.
22. 3-Oxotetradecanoyl-[acp] => (3R)-3-Hydroxytetradecanoyl-[acyl-carrier protein]. (3R)-3-Hydroxytetradecanoyl-[acyl-carrier protein] + NADP+ <=> 3-Oxotetradecanoyl-[acp] + NADPH + H+ (R04566, EC 1.1.1.100). Catalysed by 3-oxoacyl-[acyl-carrier protein] reductase: fabG, KUA23_03410, KUA23_05595, KUA23_05600, KUA23_10280, KUA23_15210, KUA23_16770, KUA23_22640.
23. (3R)-3-Hydroxytetradecanoyl-[acyl-carrier protein] => trans-Tetradec-2-enoyl-[acp]. (3R)-3-Hydroxytetradecanoyl-[acyl-carrier protein] <=> trans-Tetradec-2-enoyl-[acp] + H2O (R04568, EC 4.2.1.59). Catalysed by 3-hydroxyacyl-[acyl-carrier protein] dehydratase / trans-2-decenoyl-[acyl-carrier protein] isomerase: fabA; 3-hydroxyacyl-[acyl-carrier-protein] dehydratase: fabZ.
24. trans-Tetradec-2-enoyl-[acp] => Tetradecanoyl-[acp]. Tetradecanoyl-[acp] + NAD+ <=> trans-Tetradec-2-enoyl-[acp] + NADH + H+ (R04966, EC 1.3.1.9). Catalysed by enoyl-[acyl-carrier protein] reductase / trans-2-enoyl-CoA reductase (NAD+): fabV.
25. Tetradecanoyl-[acp] + Malonyl-[acyl-carrier protein] => 3-Oxohexadecanoyl-[acp]. Tetradecanoyl-[acp] + Malonyl-[acyl-carrier protein] <=> 3-Oxohexadecanoyl-[acp] + CO2 + Acyl-carrier protein (R04968, EC 2.3.1.179, 2.3.1.41). Catalysed by 3-oxoacyl-[acyl-carrier-protein] synthase I: KUA23_02175, fabB; 3-oxoacyl-[acyl-carrier-protein] synthase II: KUA23_02160, fabF.
26. 3-Oxohexadecanoyl-[acp] => (3R)-3-Hydroxypalmitoyl-[acyl-carrier protein]. (3R)-3-Hydroxypalmitoyl-[acyl-carrier protein] + NADP+ <=> 3-Oxohexadecanoyl-[acp] + NADPH + H+ (R04543, EC 1.1.1.100). Catalysed by 3-oxoacyl-[acyl-carrier protein] reductase: fabG, KUA23_03410, KUA23_05595, KUA23_05600, KUA23_10280, KUA23_15210, KUA23_16770, KUA23_22640.
27. (3R)-3-Hydroxypalmitoyl-[acyl-carrier protein] => trans-Hexadec-2-enoyl-[acp]. (3R)-3-Hydroxypalmitoyl-[acyl-carrier protein] <=> trans-Hexadec-2-enoyl-[acp] + H2O (R04544, EC 4.2.1.59). Catalysed by 3-hydroxyacyl-[acyl-carrier protein] dehydratase / trans-2-decenoyl-[acyl-carrier protein] isomerase: fabA; 3-hydroxyacyl-[acyl-carrier-protein] dehydratase: fabZ.
28. trans-Hexadec-2-enoyl-[acp] => Hexadecanoyl-[acp]. Hexadecanoyl-[acp] + NAD+ <=> trans-Hexadec-2-enoyl-[acp] + NADH + H+ (R04969, EC 1.3.1.9). Catalysed by enoyl-[acyl-carrier protein] reductase / trans-2-enoyl-CoA reductase (NAD+): fabV.

Reaction sequence 2 (genes listed for only part of it)
1. Palmitoyl-CoA => trans-Hexadec-2-enoyl-CoA. Palmitoyl-CoA + FAD <=> trans-Hexadec-2-enoyl-CoA + FADH2 (R01279, EC 1.3.8.7). Catalysed by acyl-CoA dehydrogenase: KUA23_18875, KUA23_19150.
2. trans-Hexadec-2-enoyl-CoA <=> (S)-3-Hydroxyhexadecanoyl-CoA. (S)-3-Hydroxyhexadecanoyl-CoA <=> trans-Hexadec-2-enoyl-CoA + H2O (R04738, EC 4.2.1.17). Catalysed by enoyl-CoA hydratase: KUA23_15380, KUA23_20975; 3-hydroxyacyl-CoA dehydrogenase / enoyl-CoA hydratase / 3-hydroxybutyryl-CoA epimerase: KUA23_22690; 3-hydroxyacyl-CoA dehydrogenase / enoyl-CoA hydratase / 3-hydroxybutyryl-CoA epimerase / enoyl-CoA isomerase: fadB (KUA23_07870).
3. (S)-3-Hydroxyhexadecanoyl-CoA <=> 3-Oxopalmitoyl-CoA. (S)-3-Hydroxyhexadecanoyl-CoA + NAD+ <=> 3-Oxopalmitoyl-CoA + NADH + H+ (R04737, EC 1.1.1.35). Catalysed by 3-hydroxyacyl-CoA dehydrogenase / enoyl-CoA hydratase / 3-hydroxybutyryl-CoA epimerase: KUA23_22690; 3-hydroxyacyl-CoA dehydrogenase / enoyl-CoA hydratase / 3-hydroxybutyryl-CoA epimerase / enoyl-CoA isomerase: fadB.
4. 3-Oxopalmitoyl-CoA <=> Tetradecanoyl-CoA + Acetyl-CoA. Tetradecanoyl-CoA + Acetyl-CoA <=> CoA + 3-Oxopalmitoyl-CoA (R03991, EC 2.3.1.16). Catalysed by acetyl-CoA acyltransferase: fadA (KUA23_07875), KUA23_21045.
5. Tetradecanoyl-CoA => trans-Tetradec-2-enoyl-CoA. Tetradecanoyl-CoA + FAD <=> trans-Tetradec-2-enoyl-CoA + FADH2 (R03990, EC 1.3.8.7). Catalysed by acyl-CoA dehydrogenase: KUA23_18875, KUA23_19150.
6. trans-Tetradec-2-enoyl-CoA <=> (S)-3-Hydroxytetradecanoyl-CoA. (S)-3-Hydroxytetradecanoyl-CoA <=> trans-Tetradec-2-enoyl-CoA + H2O (R04740, EC 4.2.1.17). Catalysed by enoyl-CoA hydratase: KUA23_15380, KUA23_20975; 3-hydroxyacyl-CoA dehydrogenase / enoyl-CoA hydratase / 3-hydroxybutyryl-CoA epimerase: KUA23_22690; 3-hydroxyacyl-CoA dehydrogenase / enoyl-CoA hydratase / 3-hydroxybutyryl-CoA epimerase / enoyl-CoA isomerase: fadB.
7. (S)-3-Hydroxytetradecanoyl-CoA <=> 3-Oxotetradecanoyl-CoA. (S)-3-Hydroxytetradecanoyl-CoA + NAD+ <=> 3-Oxotetradecanoyl-CoA + NADH (R04739, EC 1.1.1.35). Catalysed by 3-hydroxyacyl-CoA dehydrogenase / enoyl-CoA hydratase / 3-hydroxybutyryl-CoA epimerase: KUA23_22690; 3-hydroxyacyl-CoA dehydrogenase / enoyl-CoA hydratase / 3-hydroxybutyryl-CoA epimerase / enoyl-CoA isomerase: fadB.
8. 3-Oxotetradecanoyl-CoA <=> Lauroyl-CoA + Acetyl-CoA. Lauroyl-CoA + Acetyl-CoA <=> CoA + 3-Oxotetradecanoyl-CoA (R03858, EC 2.3.1.16). Catalysed by acetyl-CoA acyltransferase: fadA, KUA23_21045.
9. Lauroyl-CoA => 2-trans-Dodecenoyl-CoA. Lauroyl-CoA + FAD <=> 2-trans-Dodecenoyl-CoA + FADH2 (R03857, EC 1.3.8.7). Catalysed by acyl-CoA dehydrogenase: KUA23_18875, KUA23_19150.
10. 2-trans-Dodecenoyl-CoA <=> (S)-3-Hydroxydodecanoyl-CoA. (S)-3-Hydroxydodecanoyl-CoA <=> 2-trans-Dodecenoyl-CoA + H2O (R04170, EC 4.2.1.17). Catalysed by enoyl-CoA hydratase: KUA23_15380, KUA23_20975; 3-hydroxyacyl-CoA dehydrogenase / enoyl-CoA hydratase / 3-hydroxybutyryl-CoA epimerase: KUA23_22690; 3-hydroxyacyl-CoA dehydrogenase / enoyl-CoA hydratase / 3-hydroxybutyryl-CoA epimerase / enoyl-CoA isomerase: fadB.
11. (S)-3-Hydroxydodecanoyl-CoA <=> 3-Oxododecanoyl-CoA. (S)-3-Hydroxydodecanoyl-CoA + NAD+ <=> 3-Oxododecanoyl-CoA + NADH + H+ (R04741, EC 1.1.1.35). Catalysed by 3-hydroxyacyl-CoA dehydrogenase / enoyl-CoA hydratase / 3-hydroxybutyryl-CoA epimerase: KUA23_22690; 3-hydroxyacyl-CoA dehydrogenase / enoyl-CoA hydratase / 3-hydroxybutyryl-CoA epimerase / enoyl-CoA isomerase: fadB.
12. 3-Oxododecanoyl-CoA <=> Decanoyl-CoA + Acetyl-CoA. Decanoyl-CoA + Acetyl-CoA <=> CoA + 3-Oxododecanoyl-CoA (R04742, EC 2.3.1.16). Catalysed by acetyl-CoA acyltransferase: fadA, KUA23_21045.
13. Decanoyl-CoA => trans-Dec-2-enoyl-CoA. Decanoyl-CoA + FAD <=> trans-Dec-2-enoyl-CoA + FADH2 (R04754, EC 1.3.8.7). Catalysed by acyl-CoA dehydrogenase: KUA23_18875, KUA23_19150.
14. trans-Dec-2-enoyl-CoA <=> (S)-Hydroxydecanoyl-CoA. (S)-Hydroxydecanoyl-CoA <=> trans-Dec-2-enoyl-CoA + H2O (R04744, EC 4.2.1.17). Catalysed by enoyl-CoA hydratase: KUA23_15380, KUA23_20975; 3-hydroxyacyl-CoA dehydrogenase / enoyl-CoA hydratase / 3-hydroxybutyryl-CoA epimerase: KUA23_22690; 3-hydroxyacyl-CoA dehydrogenase / enoyl-CoA hydratase / 3-hydroxybutyryl-CoA epimerase / enoyl-CoA isomerase: fadB.
15. (S)-Hydroxydecanoyl-CoA <=> 3-Oxodecanoyl-CoA. Reaction R04743.
16. 3-Oxodecanoyl-CoA <=> Octanoyl-CoA + Acetyl-CoA. Octanoyl-CoA + Acetyl-CoA <=> CoA + 3-Oxodecanoyl-CoA (R03778, EC 2.3.1.16). Catalysed by acetyl-CoA acyltransferase: fadA, KUA23_21045.
17. Octanoyl-CoA => trans-Oct-2-enoyl-CoA. Octanoyl-CoA + FAD <=> trans-Oct-2-enoyl-CoA + FADH2 (R03777, EC 1.3.8.7). Catalysed by acyl-CoA dehydrogenase: KUA23_18875, KUA23_19150.
18. trans-Oct-2-enoyl-CoA <=> (S)-3-Hydroxyoctanoyl-CoA. (S)-3-Hydroxyoctanoyl-CoA <=> trans-Oct-2-enoyl-CoA + H2O (R04746, EC 4.2.1.17). Catalysed by enoyl-CoA hydratase: KUA23_15380, KUA23_20975; 3-hydroxyacyl-CoA dehydrogenase / enoyl-CoA hydratase / 3-hydroxybutyryl-CoA epimerase: KUA23_22690; 3-hydroxyacyl-CoA dehydrogenase / enoyl-CoA hydratase / 3-hydroxybutyryl-CoA epimerase / enoyl-CoA isomerase: fadB.
19. (S)-3-Hydroxyoctanoyl-CoA <=> 3-Oxooctanoyl-CoA. (S)-3-Hydroxyoctanoyl-CoA + NAD+ <=> 3-Oxooctanoyl-CoA + NADH + H+ (R04745, EC 1.1.1.35). Catalysed by 3-hydroxyacyl-CoA dehydrogenase / enoyl-CoA hydratase / 3-hydroxybutyryl-CoA epimerase: KUA23_22690; 3-hydroxyacyl-CoA dehydrogenase / enoyl-CoA hydratase / 3-hydroxybutyryl-CoA epimerase / enoyl-CoA isomerase: fadB.
20. 3-Oxooctanoyl-CoA <=> Hexanoyl-CoA + Acetyl-CoA. Hexanoyl-CoA + Acetyl-CoA <=> CoA + 3-Oxooctanoyl-CoA (R04747, EC 2.3.1.16). Catalysed by acetyl-CoA acyltransferase: fadA, KUA23_21045.
21. Hexanoyl-CoA => trans-Hex-2-enoyl-CoA. Hexanoyl-CoA + FAD <=> trans-Hex-2-enoyl-CoA + FADH2 (R04751, EC 1.3.8.1, 1.3.8.7). Catalysed by butyryl-CoA dehydrogenase: KUA23_15385; acyl-CoA dehydrogenase: KUA23_18875, KUA23_19150.
22. trans-Hex-2-enoyl-CoA <=> (S)-Hydroxyhexanoyl-CoA. (S)-Hydroxyhexanoyl-CoA <=> trans-Hex-2-enoyl-CoA + H2O (R04749, EC 4.2.1.17). Catalysed by enoyl-CoA hydratase: KUA23_15380, KUA23_20975; 3-hydroxyacyl-CoA dehydrogenase / enoyl-CoA hydratase / 3-hydroxybutyryl-CoA epimerase: KUA23_22690; 3-hydroxyacyl-CoA dehydrogenase / enoyl-CoA hydratase / 3-hydroxybutyryl-CoA epimerase / enoyl-CoA isomerase: fadB.
23. (S)-Hydroxyhexanoyl-CoA <=> 3-Oxohexanoyl-CoA. (S)-Hydroxyhexanoyl-CoA + NAD+ <=> 3-Oxohexanoyl-CoA + NADH + H+ (R04748, EC 1.1.1.35). Catalysed by 3-hydroxyacyl-CoA dehydrogenase / enoyl-CoA hydratase / 3-hydroxybutyryl-CoA epimerase: KUA23_22690; 3-hydroxyacyl-CoA dehydrogenase / enoyl-CoA hydratase / 3-hydroxybutyryl-CoA epimerase / enoyl-CoA isomerase: fadB.
24. 3-Oxohexanoyl-CoA <=> Butanoyl-CoA + Acetyl-CoA. Acetyl-CoA + Butanoyl-CoA <=> CoA + 3-Oxohexanoyl-CoA (R01177, EC 2.3.1.16, 2.3.1.9). Catalysed by acetyl-CoA C-acetyltransferase: KUA23_03415, KUA23_10720, KUA23_15390, KUA23_16760; acetyl-CoA acyltransferase: fadA, KUA23_21045.
25. Butanoyl-CoA <=> Crotonoyl-CoA. Butanoyl-CoA + FAD <=> FADH2 + Crotonoyl-CoA (R01175, EC 1.3.8.1, 1.3.8.7). Catalysed by butyryl-CoA dehydrogenase: KUA23_15385; acyl-CoA dehydrogenase: KUA23_18875, KUA23_19150.
26. Crotonoyl-CoA <=> (S)-3-Hydroxybutanoyl-CoA. (S)-3-Hydroxybutanoyl-CoA <=> Crotonoyl-CoA + H2O (R03026, EC 4.2.1.17). Catalysed by enoyl-CoA hydratase: KUA23_15380, KUA23_20975; 3-hydroxyacyl-CoA dehydrogenase / enoyl-CoA hydratase / 3-hydroxybutyryl-CoA epimerase: KUA23_22690; 3-hydroxyacyl-CoA dehydrogenase / enoyl-CoA hydratase / 3-hydroxybutyryl-CoA epimerase / enoyl-CoA isomerase: fadB.
27. (S)-3-Hydroxybutanoyl-CoA <=> Acetoacetyl-CoA. (S)-3-Hydroxybutanoyl-CoA + NAD+ <=> Acetoacetyl-CoA + NADH + H+ (R01975, EC 1.1.1.35). Catalysed by 3-hydroxyacyl-CoA dehydrogenase / enoyl-CoA hydratase / 3-hydroxybutyryl-CoA epimerase: KUA23_22690; 3-hydroxyacyl-CoA dehydrogenase / enoyl-CoA hydratase / 3-hydroxybutyryl-CoA epimerase / enoyl-CoA isomerase: fadB.
28. Acetoacetyl-CoA <=> Acetyl-CoA. 2 Acetyl-CoA <=> CoA + Acetoacetyl-CoA (R00238, EC 2.3.1.16, 2.3.1.9). Catalysed by acetyl-CoA C-acetyltransferase: KUA23_03415, KUA23_10720, KUA23_15390, KUA23_16760; acetyl-CoA acyltransferase: fadA, KUA23_21045.

Reaction sequence 3 (genes listed for only part of it)
1. Acetyl-CoA => Malonyl-CoA. ATP + Acetyl-CoA + HCO3- <=> ADP + Orthophosphate + Malonyl-CoA (R00742, EC 6.4.1.2). Catalysed by acetyl-CoA carboxylase, biotin carboxylase subunit: accC (KUA23_03230), accC (KUA23_14370); acetyl-CoA carboxylase carboxyl transferase subunit alpha: KUA23_06510; acetyl-CoA carboxylase carboxyl transferase subunit beta: accD (KUA23_20300); acetyl-CoA carboxylase biotin carboxyl carrier protein: accB (KUA23_03235), accB (KUA23_14375).
2. Malonyl-CoA => Malonyl-[acyl-carrier protein]. Malonyl-CoA + Acyl-carrier protein <=> CoA + Malonyl-[acyl-carrier protein] (R01626, EC 2.3.1.39). Catalysed by [acyl-carrier-protein] S-malonyltransferase: fabD (KUA23_22915).
3. From the substrate of step 1: Acetyl-CoA => Acetyl-[acyl-carrier protein]. Reaction R01624.
4. Acetyl-[acyl-carrier protein] + Malonyl-[acyl-carrier protein] => Acetoacetyl-[acp]. Reaction R04355 (KUA23_02175, fabB, KUA23_02160, fabF), as in step 1 of reaction sequence 1.
Alternative to steps 3-4: Acetyl-CoA + Malonyl-[acyl-carrier protein] => Acetoacetyl-[acp]. Acetyl-CoA + Malonyl-[acyl-carrier protein] <=> Acetoacetyl-[acp] + CoA + CO2 (R10707, EC 2.3.1.180). Catalysed by 3-oxoacyl-[acyl-carrier-protein] synthase III: KUA23_21690.

Further reactions
Hexadecanoic acid => Palmitoyl-CoA. ATP + Hexadecanoic acid + CoA <=> AMP + Palmitoyl-CoA + Diphosphate (R01280, EC 6.2.1.3). Catalysed by long-chain-fatty-acid---CoA ligase: KUA23_09525, KUA23_16755, fadD1 (KUA23_23735), fadD2 (KUA23_23740).
Hexadecanoyl-[acp] => 3-Oxostearoyl-[acp]. Hexadecanoyl-[acp] + Malonyl-[acyl-carrier protein] <=> 3-Oxostearoyl-[acp] + Acyl-carrier protein + CO2 (R07762, EC 2.3.1.179, 2.3.1.41). Catalysed by 3-oxoacyl-[acyl-carrier-protein] synthase I: KUA23_02175, fabB; 3-oxoacyl-[acyl-carrier-protein] synthase II: KUA23_02160, fabF.
3-Oxostearoyl-[acp] => (3R)-3-Hydroxyoctadecanoyl-[acyl-carrier protein]. 3-Oxostearoyl-[acp] + NADPH + H+ <=> (3R)-3-Hydroxyoctadecanoyl-[acyl-carrier protein] + NADP+ (R07763, EC 1.1.1.100). Catalysed by 3-oxoacyl-[acyl-carrier protein] reductase: fabG, KUA23_03410, KUA23_05595, KUA23_05600, KUA23_10280, KUA23_15210, KUA23_16770, KUA23_22640.
(3R)-3-Hydroxyoctadecanoyl-[acyl-carrier protein] => (2E)-Octadecenoyl-[acp]. (3R)-3-Hydroxyoctadecanoyl-[acyl-carrier protein] <=> (2E)-Octadecenoyl-[acp] + H2O (R07764, EC 2.3.1.-, 4.2.1.-). Catalysed by 3-hydroxyacyl-[acyl-carrier-protein] dehydratase: fabZ.
Links Stearoyl-CoA and Oleoyl-CoA. Stearoyl-CoA + 2 Ferrocytochrome b5 + Oxygen + 2 H+ <=> Oleoyl-CoA + 2 Ferricytochrome b5 + 2 H2O (R02222, EC 1.14.19.1). Catalysed by stearoyl-CoA desaturase (Delta-9 desaturase): desA (KUA23_00955).

This pathway is Fatty acid metabolism - Pseudomonas pergaminensis.
KEGG pathway ppeg01212
Class: Pathway map

Modules complete in this genome
beta-Oxidation, acyl-CoA synthesis (M00086)
Fatty acid biosynthesis, initiation (M00082)
Fatty acid biosynthesis, elongation (M00083)
beta-Oxidation (M00087)

Related pathways
Citrate cycle (TCA cycle)
